Phosphatidylcholine Biosynthesis PC(24:0/18:2(9Z,12Z)) (SMP0131317, PW132985)

Organism: Mus musculus
Category: Metabolite Pathway / Metabolic
Propagated by homology from PW015877

Description
Phosphatidylcholines (PC) are a class of phospholipids that incorporate a phosphocholine headgroup into a diacylglycerol backbone. They are the most abundant phospholipid in eukaryotic cell membranes and has both structural and signalling roles. In eukaryotes, there exist two phosphatidylcholine biosynthesis pathways: the Kennedy pathway and the methylation pathway. The Kennedy pathway begins with the direct phosphorylation of free choline into phosphocholine followed by conversion into CDP-choline and subsequently phosphatidylcholine. It is the major synthesis route in animals. The methylation pathway involves the 3 successive methylations of phosphatidylethanolamine to form phosphatidylcholine. The first reaction of the Kennedy pathway involves the cytosol-localized enzyme choline/ethanolamine kinase catalyzing the conversion of choline into phosphocholine. Second, choline-phosphate cytidylyltransferase, localized to the endoplasmic reticulum membrane, catalyzes the conversion of phosphocholine to CDP-choline. Last, choline/ethanolaminephosphotransferase catalyzes phosphatidylcholine biosynthesis from CDP-choline. It requires either magnesium or manganese ions as cofactors. A parallel Kennedy pathway forms phosphatidylethanolamine from ethanolamine - the only difference being a different enzyme, ethanolamine-phosphate cytidylyltransferase, catalyzing the second step. Phosphatidylethanolamine is also synthesized from phosphatidylserine in the mitochondrial membrane by phosphatidylserine decarboxylase. Phosphatidylethanolamine funnels into the methylation pathway in which phosphatidylethanolamine N-methyltransferase (PEMT) then catalyzes three sequential N-methylation steps to convert phosphatidylethanolamine to phosphatidylcholine. PEMT uses S-adenosyl-L-methionine as a methyl donor.

Proteins
Ethanolamine-phosphate cytidylyltransferase (Pcyt2, Q922E4); Phosphatidylethanolamine N-methyltransferase (Pemt, Q61907); Phosphatidylethanolamine N-methyltransferase (Pemt, Q8R0I1); Choline-phosphate cytidylyltransferase; Choline/ethanolamine kinase; Choline/EthanolaminePhosphoTransferase

Genes in the diagram
Chka, Cept1

Metabolites
Adenosine diphosphate; Adenosine triphosphate; Carbon dioxide; CDP-Choline; CDP-ethanolamine; Choline; Cytidine monophosphate; Cytidine triphosphate; DG(24:0/18:2(9Z,12Z)/0:0); Ethanolamine; Hydrogen Ion; O-Phosphoethanolamine; PC(24:0/18:2(9Z,12Z)); PE(24:0/18:2(9Z,12Z)); PE-NMe(24:0/18:2(9Z,12Z)); PE-NMe2(24:0/18:2(9Z,12Z)); Phosphorylcholine; PS(24:0/18:2(9Z,12Z)); Pyrophosphate; S-Adenosylhomocysteine; S-Adenosylmethionine

Reactions among these elements
1. Ethanolamine + Adenosine triphosphate => O-Phosphoethanolamine + Adenosine diphosphate + Hydrogen Ion; catalyst: Choline/ethanolamine kinase (Chka)
2. Cytidine triphosphate + O-Phosphoethanolamine => Pyrophosphate + CDP-ethanolamine; catalyst: Ethanolamine-phosphate cytidylyltransferase (Pcyt2)
3. CDP-ethanolamine + DG(24:0/18:2(9Z,12Z)/0:0) => Cytidine monophosphate + PE(24:0/18:2(9Z,12Z)); catalyst: Choline/ethanolaminephosphotransferase
4. S-Adenosylmethionine + PE(24:0/18:2(9Z,12Z)) => S-Adenosylhomocysteine + PE-NMe(24:0/18:2(9Z,12Z)); catalyst: Phosphatidylethanolamine N-methyltransferase
5. PE-NMe(24:0/18:2(9Z,12Z)) + S-Adenosylmethionine => PE-NMe2(24:0/18:2(9Z,12Z)) + S-Adenosylhomocysteine; catalyst: Phosphatidylethanolamine N-methyltransferase
6. S-Adenosylmethionine + PE-NMe2(24:0/18:2(9Z,12Z)) => S-Adenosylhomocysteine + PC(24:0/18:2(9Z,12Z)); catalyst: Phosphatidylethanolamine N-methyltransferase
7. Choline + Adenosine triphosphate => Phosphorylcholine + Adenosine diphosphate; catalyst: Choline/ethanolamine kinase (Chka)
8. Phosphorylcholine + Cytidine triphosphate + Hydrogen Ion => CDP-Choline + Pyrophosphate; catalyst: Choline-phosphate cytidylyltransferase (Pcyt1a)
9. CDP-Choline + DG(24:0/18:2(9Z,12Z)/0:0) => Cytidine monophosphate + Hydrogen Ion + PC(24:0/18:2(9Z,12Z)); catalyst: Choline/ethanolaminephosphotransferase
10. PS(24:0/18:2(9Z,12Z)) => PE(24:0/18:2(9Z,12Z)) + Carbon dioxide; catalyst: Phosphatidylserine decarboxylase

References
PMID 8307580, PMID 7918629, PMID 9148929, PMID 15489334, PMID 21183079, PMID 9714798, PMID 10706593, PMID 19468303